One subsystem of S30_minglc_871_04-11-2021 (andreas-wagner-uzh/community-assembly-2022), a genome-scale metabolic model of an organism or community that the file does not name: 775 reactions (part 1 of 3).
The model file names no subsystems; reactions are grouped by the subsystem or pathway that their identifiers have in BiGG, VMH, KEGG or MetaCyc, so a group may be only a fragment of its pathway.

1. ijo1366_T_ECOLI_1392_14GLUCANtexi
   14glucan [extracellular space] -> 14glucan [periplasm]

2. ijo1366_T_ECOLI_1393_14GLUCANabcpp
   14glucan [periplasm] + H2O [cytosol] + ATP [cytosol] -> 14glucan [cytosol] + ADP [cytosol] + Phosphate [cytosol] + H+ [cytosol]

3. ijo1366_T_ECOLI_2034_SULFACtex
   sulfac [extracellular space] <-> sulfac [periplasm]

4. ijo1366_T_ECOLI_1633_SULFACabcpp
   H2O [cytosol] + ATP [cytosol] + sulfac [periplasm] -> ADP [cytosol] + Phosphate [cytosol] + H+ [cytosol] + Sulfoacetate [cytosol]

5. ECOLI_1464_ACOLIPAtex_nottransport
   acolipa [periplasm] -> acolipa [extracellular space]

6. ijo1366_T_ECOLI_1935_MALDtex
   D-Malate [extracellular space] <-> D-Malate [periplasm]

7. ijo1366_T_ECOLI_1367_MALDt2_2pp
   2 H+ [periplasm] + D-Malate [periplasm] -> 2 H+ [cytosol] + mal-D [cytosol]

8. ijo1366_T_ECOLI_1818_GLYCAtex
   Glycerate [extracellular space] <-> Glycerate [periplasm]

9. ijo1366_T_ECOLI_1819_GLYCAt2rpp
   H+ [periplasm] + Glycerate [periplasm] <-> H+ [cytosol] + glyc-R [cytosol]

10. ijo1366_T_ECOLI_1544_CTBTabcpp
   H2O [cytosol] + ATP [cytosol] + 4-(Trimethylammonio)but-2-enoate [periplasm] -> ADP [cytosol] + Phosphate [cytosol] + H+ [cytosol] + 4-(Trimethylammonio)but-2-enoate [cytosol]

11. ijo1366_T_ECOLI_1677_CTBTt2rpp
   H+ [periplasm] + 4-(Trimethylammonio)but-2-enoate [periplasm] <-> H+ [cytosol] + 4-(Trimethylammonio)but-2-enoate [cytosol]

12. ijo1366_T_ECOLI_1603_PA181abcpp
   H2O [cytosol] + ATP [cytosol] + 1,2-dioctadec-11-enoyl-sn-glycerol 3-phosphate [cytosol] -> ADP [cytosol] + Phosphate [cytosol] + H+ [cytosol] + pa181 [periplasm]

13. ijo1366_T_ECOLI_1693_DAMPtex
   dAMP [extracellular space] <-> dAMP [periplasm]

14. ijo1366_T_ECOLI_1997_ORNtex
   2,5-Diaminopentanoate [extracellular space] <-> 2,5-Diaminopentanoate [periplasm]

15. ijo1366_T_ECOLI_1596_ORNabcpp
   H2O [cytosol] + ATP [cytosol] + 2,5-Diaminopentanoate [periplasm] -> ADP [cytosol] + Phosphate [cytosol] + H+ [cytosol] + orn [cytosol]

16. ijo1366_T_ECOLI_1996_PTRCORNt7pp
   ptrc [periplasm] + orn [cytosol] <-> Putrescine [cytosol] + 2,5-Diaminopentanoate [periplasm]

17. ijo1366_T_ECOLI_1510_ARGORNt7pp
   arg-L [periplasm] + orn [cytosol] <-> L-Arginine [cytosol] + 2,5-Diaminopentanoate [periplasm]

18. ijo1366_T_ECOLI_1507_ARGt3pp
   L-Arginine [cytosol] + H+ [periplasm] -> arg-L [periplasm] + H+ [cytosol]

19. ijo1366_T_ECOLI_1508_ARGtex
   arg-L [extracellular space] <-> arg-L [periplasm]

20. ijo1366_T_ECOLI_1509_ARGabcpp
   H2O [cytosol] + ATP [cytosol] + arg-L [periplasm] -> ADP [cytosol] + Phosphate [cytosol] + L-Arginine [cytosol] + H+ [cytosol]

21. ijo1366_T_ECOLI_1476_ARGAGMt7pp
   arg-L [periplasm] + agm [cytosol] <-> L-Arginine [cytosol] + agm [periplasm]

22. ijo1366_T_ECOLI_1477_AGMtex
   agm [extracellular space] <-> agm [periplasm]

23. ijo1366_T_ECOLI_1763_FUMtex
   Fumarate [extracellular space] <-> Fumarate [periplasm]

24. ijo1366_T_ECOLI_1764_FUMt2_2pp
   2 H+ [periplasm] + Fumarate [periplasm] -> 2 H+ [cytosol] + fum [cytosol]

25. T_ECOLI_1766_SUCFUMtpp
   Succinate [cytosol] + Fumarate [periplasm] <-> succ [periplasm] + fum [cytosol]

26. ijo1366_T_ECOLI_2032_SUCCtex
   Succinate [extracellular space] <-> succ [periplasm]

27. ijo1366_T_ECOLI_1373_SUCCt2_2pp
   succ [periplasm] + 2 H+ [periplasm] -> Succinate [cytosol] + 2 H+ [cytosol]

28. ijo1366_T_ECOLI_2031_TARTRt7pp
   Succinate [cytosol] + tartr-L [periplasm] <-> succ [periplasm] + tartr-L [cytosol]

29. ijo1366_T_ECOLI_1377_SUCCt2_3pp
   succ [periplasm] + 3 H+ [periplasm] -> Succinate [cytosol] + 3 H+ [cytosol]

30. ijo1366_T_ECOLI_1879_SUCCt3pp
   Succinate [cytosol] + H+ [periplasm] -> succ [periplasm] + H+ [cytosol]

31. ijo1366_T_ECOLI_1658_CITt7pp
   Succinate [cytosol] + cit [periplasm] -> succ [periplasm] + Citrate [cytosol]

32. Citrate transport out via proton antiport (periplasm)
   H+ [periplasm] + Citrate [cytosol] -> H+ [cytosol] + cit [periplasm]

33. ijo1366_T_ECOLI_1657_CITtex
   cit [extracellular space] <-> cit [periplasm]

34. ijo1366_T_ECOLI_1765_FUMt2_3pp
   3 H+ [periplasm] + Fumarate [periplasm] -> 3 H+ [cytosol] + fum [cytosol]

35. ijo1366_T_ECOLI_1940_MALTPTtexi
   maltpt [extracellular space] -> maltpt [periplasm]

36. ijo1366_T_ECOLI_1584_MALTPTabcpp
   H2O [cytosol] + ATP [cytosol] + maltpt [periplasm] -> ADP [cytosol] + Phosphate [cytosol] + H+ [cytosol] + Maltopentaose [cytosol]

37. ijo1366_T_ECOLI_1410_2AGPE181tipp
   2agpe181 [periplasm] -> 2-Acyl-sn-glycero-3-phosphoethanolamine (n-C18:1) [cytosol]

38. ijo1366_T_ECOLI_1426_2AGPA160tipp
   2hdecg3p [periplasm] -> 2-hexadecanoyl-sn-glycerol 3-phosphate [cytosol]

39. ijo1366_T_ECOLI_2022_SBTtex
   Sorbitol [extracellular space] <-> Sorbitol [periplasm]

40. ijo1366_T_ECOLI_2001_SBTptspp
   Phosphoenolpyruvate [cytosol] + Sorbitol [periplasm] -> Pyruvate [cytosol] + sbt6p [cytosol]

41. ijo1366_T_ECOLI_1874_PYRt2rpp
   pyr [periplasm] + H+ [periplasm] <-> Pyruvate [cytosol] + H+ [cytosol]

42. ijo1366_T_ECOLI_2009_PPALtpp
   Propanal [cytosol] <-> Propanal [periplasm]

43. ijo1366_T_ECOLI_2010_PPALtex
   ppal [extracellular space] <-> Propanal [periplasm]

44. ijo1366_T_ECOLI_2014_PROGLYtex
   progly [extracellular space] <-> progly [periplasm]

45. ijo1366_T_ECOLI_1628_PROGLYabcpp
   H2O [cytosol] + ATP [cytosol] + progly [periplasm] -> ADP [cytosol] + Phosphate [cytosol] + H+ [cytosol] + L-Prolinylglycine [cytosol]

46. ijo1366_T_ECOLI_1737_FE3DCITtonex
   H+ [periplasm] + fe3dcit [extracellular space] -> H+ [cytosol] + fe3dcit [periplasm]

47. ijo1366_T_ECOLI_1553_FE3DCITabcpp
   H2O [cytosol] + ATP [cytosol] + fe3dcit [periplasm] -> ADP [cytosol] + Phosphate [cytosol] + H+ [cytosol] + 2 Citrate [cytosol] + fe3 [cytosol]

48. ijo1366_T_ECOLI_2064_UREAtex
   urea [extracellular space] <-> urea [periplasm]

49. ijo1366_T_ECOLI_2065_UREAtpp
   urea [periplasm] <-> urea [cytosol]

50. ijo1366_T_ECOLI_1998_OROTtex
   orot [extracellular space] <-> orot [periplasm]

51. ijo1366_T_ECOLI_1372_OROTt2_2pp
   2 H+ [periplasm] + orot [periplasm] -> 2 H+ [cytosol] + orot [cytosol]

52. ijo1366_T_ECOLI_1460_ACMUMtex
   acmum [extracellular space] -> acmum [periplasm]

53. ijo1366_T_ECOLI_1461_ACMUMptspp
   Phosphoenolpyruvate [cytosol] + acmum [periplasm] -> Pyruvate [cytosol] + N-acetylmuramate 6-phosphate [cytosol]

54. ijo1366_T_ECOLI_1929_LCTStex
   lcts [extracellular space] <-> LACT [periplasm]

55. ijo1366_T_ECOLI_1853_LCTStpp
   H+ [periplasm] + LACT [periplasm] <-> H+ [cytosol] + LACT [cytosol]

56. ijo1366_T_ECOLI_1852_LCTSt3ipp
   H+ [periplasm] + LACT [cytosol] -> H+ [cytosol] + LACT [periplasm]

57. ijo1366_T_ECOLI_1903_H2St1pp
   H2S [cytosol] -> h2s [periplasm]

58. ijo1366_T_ECOLI_1904_H2Stex
   h2s [extracellular space] <-> h2s [periplasm]

59. ijo1366_T_ECOLI_1957_MMETtex
   mmet [extracellular space] <-> mmet [periplasm]

60. ijo1366_T_ECOLI_1860_MMETt2pp
   H+ [periplasm] + mmet [periplasm] -> H+ [cytosol] + mmet [cytosol]

61. ijo1366_T_ECOLI_1947_MANGLYCtex
   manglyc [extracellular space] <-> manglyc [periplasm]

62. ijo1366_T_ECOLI_1948_MANGLYCptspp
   Phosphoenolpyruvate [cytosol] + manglyc [periplasm] -> Pyruvate [cytosol] + 2(alpha-D-Mannosyl-6-phosphate)-D-glycerate [cytosol]

63. ijo1366_T_ECOLI_1761_FUCtex
   fuc-L [extracellular space] <-> fuc-L [periplasm]

64. ijo1366_T_ECOLI_1762_FUCtpp
   H+ [periplasm] + fuc-L [periplasm] <-> H+ [cytosol] + fuc-L [cytosol]

65. ijo1366_T_ECOLI_1800_GLCNtex
   glcn [extracellular space] <-> glcn [periplasm]

66. ijo1366_T_ECOLI_1801_GLCNt2rpp
   H+ [periplasm] + glcn [periplasm] <-> H+ [cytosol] + glcn [cytosol]

67. ijo1366_T_ECOLI_2033_SUCRtex
   sucr [extracellular space] <-> sucr [periplasm]

68. ijo1366_T_ECOLI_2002_SUCptspp
   Phosphoenolpyruvate [cytosol] + sucr [periplasm] -> Pyruvate [cytosol] + suc6p [cytosol]

69. ijo1366_T_ECOLI_1543_CRNabcpp
   H2O [cytosol] + ATP [cytosol] + crn [periplasm] -> ADP [cytosol] + Phosphate [cytosol] + H+ [cytosol] + crn [cytosol]

70. ijo1366_T_ECOLI_1674_CRNt2rpp
   H+ [periplasm] + crn [periplasm] <-> H+ [cytosol] + crn [cytosol]

71. ijo1366_T_ECOLI_2007_PNTOtex
   pnto-R [extracellular space] <-> pnto-R [periplasm]

72. ijo1366_T_ECOLI_1969_PNTOt4pp
   pnto-R [periplasm] + na1 [periplasm] -> pnto-R [cytosol] + na1 [cytosol]

73. ijo1366_T_ECOLI_1864_NAt3pp
   H+ [periplasm] + na1 [cytosol] -> H+ [cytosol] + na1 [periplasm]

74. ijo1366_T_ECOLI_1813_GLYt4pp
   gly [periplasm] + na1 [periplasm] -> Glycine [cytosol] + na1 [cytosol]

75. ijo1366_GLYt2pp_copy2
   gly [periplasm] + H+ [periplasm] <-> Glycine [cytosol] + H+ [cytosol]

76. ijo1366_T_ECOLI_1369_NAt3_2pp
   2 H+ [periplasm] + na1 [cytosol] -> 2 H+ [cytosol] + na1 [periplasm]

77. ijo1366_T_ECOLI_1810_GLUt4pp
   glu-L [periplasm] + na1 [periplasm] -> L-Glutamate [cytosol] + na1 [cytosol]

78. ijo1366_T_ECOLI_1809_GLUt2rpp
   glu-L [periplasm] + H+ [periplasm] <-> L-Glutamate [cytosol] + H+ [cytosol]

79. ijo1366_T_ECOLI_1440_GLUABUTt7pp
   glu-L [periplasm] + 4abut [cytosol] <-> L-Glutamate [cytosol] + 4abut [periplasm]

80. ijo1366_T_ECOLI_1442_ABUTt2pp
   H+ [periplasm] + 4abut [periplasm] -> H+ [cytosol] + 4abut [cytosol]

81. ijo1366_T_ECOLI_1441_ABUTtex
   4abut [extracellular space] <-> 4abut [periplasm]

82. ijo1366_T_ECOLI_1375_NAt3_1p5pp
   3 H+ [periplasm] + 2 na1 [cytosol] -> 3 H+ [cytosol] + 2 na1 [periplasm]

83. ijo1366_T_ECOLI_1972_SERt4pp
   ser-L [periplasm] + na1 [periplasm] -> L-Serine [cytosol] + na1 [cytosol]

84. ijo1366_T_ECOLI_1877_SERt2rpp
   ser-L [periplasm] + H+ [periplasm] <-> L-Serine [cytosol] + H+ [cytosol]

85. ijo1366_T_ECOLI_1647_CAt6pp
   Ca2+ [cytosol] + na1 [periplasm] <-> ca2 [periplasm] + na1 [cytosol]

86. ijo1366_T_ECOLI_1648_CA2tex
   ca2 [extracellular space] <-> ca2 [periplasm]

87. ijo1366_T_ECOLI_1448_ACt4pp
   ac [periplasm] + na1 [periplasm] -> Acetate [cytosol] + na1 [cytosol]

88. ijo1366_T_ECOLI_1447_ACt2rpp
   ac [periplasm] + H+ [periplasm] <-> Acetate [cytosol] + H+ [cytosol]

89. ijo1366_T_ECOLI_1827_GLYCLTt4pp
   glyclt [periplasm] + na1 [periplasm] -> glyclt [cytosol] + na1 [cytosol]

90. ijo1366_T_ECOLI_1826_GLYCLTt2rpp
   H+ [periplasm] + glyclt [periplasm] <-> H+ [cytosol] + glyclt [cytosol]

91. ijo1366_T_ECOLI_1971_PROt4pp
   pro-L [periplasm] + na1 [periplasm] -> L-Proline [cytosol] + na1 [cytosol]

92. ijo1366_T_ECOLI_1871_PROt2rpp
   H+ [periplasm] + pro-L [periplasm] <-> H+ [cytosol] + L-Proline [cytosol]

93. ijo1366_T_ECOLI_1970_PPAt4pp
   ppa [periplasm] + na1 [periplasm] -> ppa [cytosol] + na1 [cytosol]

94. ijo1366_T_ECOLI_1973_THRt4pp
   thr-L [periplasm] + na1 [periplasm] -> L-Threonine [cytosol] + na1 [cytosol]

95. ijo1366_T_ECOLI_1880_THRt2pp
   H+ [periplasm] + L-Threonine [cytosol] -> H+ [cytosol] + thr-L [periplasm]

96. ijo1366_T_ECOLI_1636_THRabcpp
   H2O [cytosol] + ATP [cytosol] + thr-L [periplasm] -> ADP [cytosol] + Phosphate [cytosol] + H+ [cytosol] + L-Threonine [cytosol]

97. ijo1366_T_ECOLI_1881_THRt2rpp
   H+ [periplasm] + thr-L [periplasm] <-> H+ [cytosol] + L-Threonine [cytosol]

98. ijo1366_T_ECOLI_2039_THRtex
   thr-L [extracellular space] <-> thr-L [periplasm]

99. ijo1366_T_ECOLI_1918_INOSTt4pp
   inost [periplasm] + na1 [periplasm] -> inost [cytosol] + na1 [cytosol]

100. ijo1366_T_ECOLI_1487_ALAt4pp
   L-Alanine [periplasm] + na1 [periplasm] -> L-Alanine [cytosol] + na1 [cytosol]

101. ijo1366_ALAt2pp_copy2
   L-Alanine [periplasm] + H+ [periplasm] <-> L-Alanine [cytosol] + H+ [cytosol]

102. ijo1366_T_ECOLI_1806_GLCUR1Ptex
   glcur1p [extracellular space] <-> glcur1p [periplasm]

103. ijo1366_T_ECOLI_1785_GALTtex
   galt [extracellular space] <-> galt [periplasm]

104. ijo1366_T_ECOLI_1786_GALTptspp
   Phosphoenolpyruvate [cytosol] + galt [periplasm] -> Pyruvate [cytosol] + galt1p [cytosol]

105. ijo1366_T_ECOLI_1772_G3PStex
   g3ps [extracellular space] <-> g3ps [periplasm]

106. ijo1366_T_ECOLI_1563_G3PSabcpp
   H2O [cytosol] + ATP [cytosol] + g3ps [periplasm] -> ADP [cytosol] + Phosphate [cytosol] + H+ [cytosol] + g3ps [cytosol]

107. T_ECOLI_254_DM_4HBA
   4hba [cytosol] -> 4hba [extracellular space]

108. ijo1366_T_ECOLI_1615_PG161abcpp
   H2O [cytosol] + ATP [cytosol] + Phosphatidylglycerol (dihexadec-9-enoyl, n-C16:1) [cytosol] -> ADP [cytosol] + Phosphate [cytosol] + H+ [cytosol] + pg161 [periplasm]

109. ijo1366_T_ECOLI_1457_ACGAM1Ptex
   acgam1p [extracellular space] <-> acgam1p [periplasm]

110. ijo1366_T_ECOLI_2074_Zn2tex
   zn2 [extracellular space] <-> Zn2+ [periplasm]

111. ijo1366_T_ECOLI_1642_ZNabcpp
   H2O [cytosol] + ATP [cytosol] + Zn2+ [periplasm] -> ADP [cytosol] + Phosphate [cytosol] + Zn2+ [cytosol] + H+ [cytosol]

112. ijo1366_T_ECOLI_1896_ZN2t3pp
   Zn2+ [cytosol] + H+ [periplasm] -> Zn2+ [periplasm] + H+ [cytosol]

113. ijo1366_T_ECOLI_2075_ZN2tpp
   Zn2+ [periplasm] -> Zn2+ [cytosol]

114. ijo1366_T_ECOLI_1641_ZN2abcpp
   H2O [cytosol] + ATP [cytosol] + Zn2+ [cytosol] -> ADP [cytosol] + Phosphate [cytosol] + Zn2+ [periplasm] + H+ [cytosol]

115. ijo1366_T_ECOLI_1723_ETHAtex
   etha [extracellular space] <-> etha [periplasm]

116. ijo1366_T_ECOLI_1724_ETHAt2pp
   H+ [periplasm] + etha [periplasm] -> H+ [cytosol] + etha [cytosol]

117. ijo1366_T_ECOLI_1598_PA140abcpp
   H2O [cytosol] + ATP [cytosol] + 1,2-ditetradecanoyl-sn-glycerol 3-phosphate [cytosol] -> ADP [cytosol] + Phosphate [cytosol] + H+ [cytosol] + pa140 [periplasm]

118. ijo1366_T_ECOLI_1414_2AGPG160tipp
   2agpg160 [periplasm] -> 2-Acyl-sn-glycero-3-phosphoglycerol (n-C16:0) [cytosol]

119. ijo1366_T_ECOLI_1455_ACGAtex
   acgam [extracellular space] <-> acgam [periplasm]

120. ijo1366_T_ECOLI_1456_ACGAptspp
   Phosphoenolpyruvate [cytosol] + acgam [periplasm] -> Pyruvate [cytosol] + acgam6p [cytosol]

121. ijo1366_T_ECOLI_1725_ETHSO3tex
   ethso3 [extracellular space] <-> ethso3 [periplasm]

122. ijo1366_T_ECOLI_1550_ETHSO3abcpp
   H2O [cytosol] + ATP [cytosol] + ethso3 [periplasm] -> ADP [cytosol] + Phosphate [cytosol] + H+ [cytosol] + Ethanesulfonate [cytosol]

123. ijo1366_T_ECOLI_1750_FORtex
   for [extracellular space] <-> for [periplasm]

124. ECOLI_1752_FDH4pp_nottransport
   for [periplasm] + 2 H+ [cytosol] + Q [cytosol] -> CO2 [cytosol] + H+ [periplasm] + QH2 [cytosol]

125. ijo1366_ECOLI_1987_NO3R1bpp_nottransport
   Nitrate [periplasm] + QH2 [cytosol] -> H2O [periplasm] + Nitrite [periplasm] + Q [cytosol]

126. ijo1366_T_ECOLI_1366_NTRIR4pp
   2 H+ [periplasm] + Nitrite [periplasm] + 3 Menaquinol [cytosol] -> 2 H2O [periplasm] + 3 mql7 [cytosol] + nh4 [periplasm]

127. ijo1366_T_ECOLI_1360_HYD2pp
   2 H+ [cytosol] + H2 [cytosol] + mql7 [cytosol] -> 2 H+ [periplasm] + Menaquinol [cytosol]

128. ijo1366_ECOLI_1709_DMSOR1pp_nottransport
   Menaquinol [cytosol] + DMSO [periplasm] -> H2O [periplasm] + Methyl sulfide [periplasm] + mql7 [cytosol]

129. ijo1366_T_ECOLI_1707_DMStex
   dms [extracellular space] <-> Methyl sulfide [periplasm]

130. ijo1366_T_ECOLI_1379_NADH17pp
   NADH [cytosol] + 4 H+ [cytosol] + mql7 [cytosol] -> NAD [cytosol] + 3 H+ [periplasm] + Menaquinol [cytosol]

131. ijo1366_ECOLI_1963_NO3R2bpp_nottransport
   Nitrate [periplasm] + Menaquinol [cytosol] -> H2O [periplasm] + Nitrite [periplasm] + mql7 [cytosol]

132. ijo1366_T_ECOLI_1866_NO2t2rpp
   H+ [periplasm] + Nitrite [periplasm] <-> H+ [cytosol] + no2 [cytosol]

133. ijo1366_T_ECOLI_1984_NO3t7pp
   no2 [cytosol] + Nitrate [periplasm] -> Nitrite [periplasm] + no3 [cytosol]

134. ijo1366_T_ECOLI_1371_NTRIR3pp
   2 H+ [periplasm] + Nitrite [periplasm] + 3 QH2 [cytosol] -> 2 H2O [periplasm] + 3 Q [cytosol] + nh4 [periplasm]

135. ijo1366_ECOLI_1798_GLCDpp_nottransport
   H2O [periplasm] + glc-D [periplasm] + Q [cytosol] -> H+ [periplasm] + glcn [periplasm] + QH2 [cytosol]

136. ijo1366_T_ECOLI_1378_CYTBO3_4pp
   0.5 O2 [cytosol] + 4 H+ [cytosol] + QH2 [cytosol] -> H2O [cytosol] + 4 H+ [periplasm] + Q [cytosol]

137. ijo1366_T_ECOLI_1380_NADH16pp
   NADH [cytosol] + 4 H+ [cytosol] + Q [cytosol] -> NAD [cytosol] + 3 H+ [periplasm] + QH2 [cytosol]

138. ijo1366_T_ECOLI_1365_NO3R1pp
   2 H+ [cytosol] + no3 [cytosol] + QH2 [cytosol] -> H2O [cytosol] + 2 H+ [periplasm] + no2 [cytosol] + Q [cytosol]

139. ijo1366_T_ECOLI_1361_HYD1pp
   2 H+ [cytosol] + H2 [cytosol] + Q [cytosol] -> 2 H+ [periplasm] + QH2 [cytosol]

140. ijo1366_T_ECOLI_1359_CYTBDpp
   0.5 O2 [cytosol] + 2 H+ [cytosol] + QH2 [cytosol] -> H2O [cytosol] + 2 H+ [periplasm] + Q [cytosol]

141. Formate dehydrogenase (quinone-8) (periplasm)
   for [periplasm] + 2 H+ [cytosol] + Q [cytosol] -> co2 [periplasm] + H+ [periplasm] + QH2 [cytosol]

142. ijo1366_T_ECOLI_1985_NO2tex
   no2 [extracellular space] <-> Nitrite [periplasm]

143. ijo1366_T_ECOLI_1364_NO3R2pp
   2 H+ [cytosol] + no3 [cytosol] + Menaquinol [cytosol] -> H2O [cytosol] + 2 H+ [periplasm] + no2 [cytosol] + mql7 [cytosol]

144. ECOLI_1751_FDH5pp_nottransport
   for [periplasm] + 2 H+ [cytosol] + mql7 [cytosol] -> CO2 [cytosol] + H+ [periplasm] + Menaquinol [cytosol]

145. ijo1366_T_ECOLI_1363_CYTBD2pp
   0.5 O2 [cytosol] + 2 H+ [cytosol] + Menaquinol [cytosol] -> H2O [cytosol] + 2 H+ [periplasm] + mql7 [cytosol]

146. Formate Dehydrogenase (menaquinone-8) (periplasm)
   for [periplasm] + 2 H+ [cytosol] + mql7 [cytosol] -> co2 [periplasm] + H+ [periplasm] + Menaquinol [cytosol]

147. ijo1366_ECOLI_1863_TMAOR1pp_nottransport
   H+ [periplasm] + tmao [periplasm] + Menaquinol [cytosol] -> H2O [periplasm] + tma [periplasm] + mql7 [cytosol]

148. ijo1366_T_ECOLI_2043_TMAtex
   tma [extracellular space] <-> tma [periplasm]

149. ijo1366_T_ECOLI_1753_FORt2pp
   for [periplasm] + H+ [periplasm] -> for [cytosol] + H+ [cytosol]

150. ijo1366_T_ECOLI_1749_FORtppi
   for [cytosol] -> for [periplasm]

151. ijo1366_T_ECOLI_1823_GLYC3Ptex
   glyc3p [extracellular space] <-> glyc3p [periplasm]

152. ijo1366_T_ECOLI_1569_GLYC3Pabcpp
   H2O [cytosol] + ATP [cytosol] + glyc3p [periplasm] -> ADP [cytosol] + Phosphate [cytosol] + H+ [cytosol] + Glycerol-3-phosphate [cytosol]

153. ijo1366_T_ECOLI_1824_GLYC3Pt6pp
   Phosphate [cytosol] + glyc3p [periplasm] -> Phosphate [periplasm] + Glycerol-3-phosphate [cytosol]

154. ijo1366_T_ECOLI_1976_NH4tex
   nh4 [extracellular space] <-> nh4 [periplasm]

155. ijo1366_T_ECOLI_1730_FALDtex
   fald [extracellular space] <-> fald [periplasm]

156. ijo1366_T_ECOLI_1731_FALDtpp
   fald [periplasm] <-> Formaldehyde [cytosol]

157. ijo1366_T_ECOLI_2016_PSERtex
   pser-L [extracellular space] <-> pser-L [periplasm]

158. ijo1366_T_ECOLI_1936_MALtex
   mal-L [extracellular space] <-> mal-L [periplasm]

159. ijo1366_T_ECOLI_1376_MALt2_3pp
   3 H+ [periplasm] + mal-L [periplasm] -> 3 H+ [cytosol] + L-Malate [cytosol]

160. L-malate transport out via proton antiport (periplasm)
   H+ [periplasm] + L-Malate [cytosol] -> H+ [cytosol] + mal-L [periplasm]

161. ijo1366_T_ECOLI_1368_MALt2_2pp
   2 H+ [periplasm] + mal-L [periplasm] -> 2 H+ [cytosol] + L-Malate [cytosol]

162. ijo1366_T_ECOLI_1650_CBL1tonex
   H+ [periplasm] + cbl1 [extracellular space] -> H+ [cytosol] + cbl1 [periplasm]

163. ijo1366_T_ECOLI_1525_CBL1abcpp
   H2O [cytosol] + ATP [cytosol] + cbl1 [periplasm] -> ADP [cytosol] + Phosphate [cytosol] + H+ [cytosol] + cbl1 [cytosol]

164. ijo1366_T_ECOLI_1687_CYStex
   cys-L [extracellular space] <-> cys-L [periplasm]

165. ijo1366_T_ECOLI_1549_CYSabcpp
   H2O [cytosol] + ATP [cytosol] + cys-L [periplasm] -> ADP [cytosol] + Phosphate [cytosol] + H+ [cytosol] + L-Cysteine [cytosol]

166. ijo1366_T_ECOLI_1548_CYSabc2pp
   H2O [cytosol] + ATP [cytosol] + L-Cysteine [cytosol] -> ADP [cytosol] + Phosphate [cytosol] + H+ [cytosol] + cys-L [periplasm]

167. ijo1366_T_ECOLI_1686_CYStpp
   L-Cysteine [cytosol] -> cys-L [periplasm]

168. T_ECOLI_1739_FE3HOXUtex
   H+ [periplasm] + fe3hox-un [cytosol] -> H+ [cytosol] + fe3hox-un [periplasm]

169. T_ECOLI_1740_FE3HOXUtpp
   H+ [periplasm] + fe3hox-un [periplasm] -> H+ [cytosol] + fe3hox-un [extracellular space]

170. Fe(III)hydroxamate unloaded secretion (extracellular)
   H+ [periplasm] + fe3hox-un [periplasm] -> H+ [cytosol] + fe3hox-un [extracellular space]

171. ijo1366_T_ECOLI_1779_GALCTtex
   galct-D [extracellular space] <-> galct-D [periplasm]

172. ijo1366_T_ECOLI_1780_GALCTt2rpp
   H+ [periplasm] + galct-D [periplasm] <-> H+ [cytosol] + galct-D [cytosol]

173. ijo1366_T_ECOLI_1685_CYSDtex
   cys-D [extracellular space] <-> D-Cysteine [periplasm]

174. ijo1366_T_ECOLI_1547_CYSDabcpp
   H2O [cytosol] + ATP [cytosol] + D-Cysteine [periplasm] -> ADP [cytosol] + Phosphate [cytosol] + H+ [cytosol] + D-Cysteine [cytosol]

175. ijo1366_T_ECOLI_1828_GMPtex
   gmp [extracellular space] <-> gmp [periplasm]

176. ijo1366_T_ECOLI_1775_GALBDtex
   gal-bD [extracellular space] <-> gal-bD [periplasm]

177. ijo1366_T_ECOLI_1604_PE120abcpp
   H2O [cytosol] + ATP [cytosol] + Phosphatidylethanolamine (didodecanoyl, n-C12:0) [cytosol] -> ADP [cytosol] + Phosphate [cytosol] + H+ [cytosol] + pe120 [periplasm]

178. ijo1366_T_ECOLI_1662_CO2tpp
   co2 [periplasm] <-> CO2 [cytosol]

179. ijo1366_T_ECOLI_2070_XMPtex
   xmp [extracellular space] <-> xmp [periplasm]

180. ijo1366_T_ECOLI_1387_12DGR181tipp
   12dgr181 [periplasm] -> 1,2-Diacyl-sn-glycerol (dioctadec-11-enoyl, n-C18:1) [cytosol]

181. ijo1366_T_ECOLI_1425_2AGPA161tipp
   2hdec9eg3p [periplasm] -> 2-hexadec-9-enoyl-sn-glycerol 3-phosphate [cytosol]

182. ijo1366_T_ECOLI_2018_PYRtex
   Pyruvate [extracellular space] <-> pyr [periplasm]

183. ijo1366_T_ECOLI_2046_TRPtex
   trp-L [extracellular space] <-> trp-L [periplasm]

184. ijo1366_T_ECOLI_1885_TRPt2rpp
   trp-L [periplasm] + H+ [periplasm] <-> L-Tryptophan [cytosol] + H+ [cytosol]

185. ijo1366_T_ECOLI_2015_PSCLYStex
   psclys [extracellular space] <-> psclys [periplasm]

186. ijo1366_T_ECOLI_1872_PSCLYSt2pp
   H+ [periplasm] + psclys [periplasm] -> H+ [cytosol] + Psicoselysine [cytosol]

187. ijo1366_T_ECOLI_1413_2AGPG141tipp
   2agpg141 [periplasm] -> 2-Acyl-sn-glycero-3-phosphoglycerol (n-C14:1) [cytosol]

188. ijo1366_ECOLI_1497_AGM3Pt2pp_nottransport
   H+ [periplasm] + anhgm3p [periplasm] -> H+ [cytosol] + N-Acetyl-D-glucosamine(anhydrous)N-Acetylmuramyl-tripeptide [cytosol]

189. ijo1366_T_ECOLI_1390_12PPDStex
   12ppd-S [extracellular space] <-> 12ppd-S [periplasm]

190. ijo1366_T_ECOLI_1391_12PPDStpp
   12ppd-S [periplasm] <-> 12ppd-S [cytosol]

191. ijo1366_T_ECOLI_2023_DSERtex
   ser-D [extracellular space] <-> ser-D [periplasm]

192. ijo1366_T_ECOLI_1876_DSERt2pp
   H+ [periplasm] + ser-D [periplasm] -> H+ [cytosol] + ser-D [cytosol]

193. ijo1366_T_ECOLI_1622_PGP161abcpp
   H2O [cytosol] + ATP [cytosol] + Phosphatidylglycerophosphate (dihexadec-9-enoyl, n-C16:1) [cytosol] -> ADP [cytosol] + Phosphate [cytosol] + H+ [cytosol] + pgp161 [periplasm]

194. ijo1366_T_ECOLI_1776_GALtex
   gal [extracellular space] <-> gal [periplasm]

195. ijo1366_T_ECOLI_1564_GALabcpp
   H2O [cytosol] + ATP [cytosol] + gal [periplasm] -> ADP [cytosol] + Phosphate [cytosol] + H+ [cytosol] + gal [cytosol]

196. ijo1366_T_ECOLI_1777_GALt2pp
   H+ [periplasm] + gal [periplasm] -> H+ [cytosol] + gal [cytosol]

197. ijo1366_T_ECOLI_1433_3CMPtex
   3'-CMP [extracellular space] <-> 3cmp [periplasm]

198. ijo1366_T_ECOLI_1655_CHLtex
   chol [extracellular space] <-> chol [periplasm]

199. ijo1366_T_ECOLI_1528_CHLabcpp
   H2O [cytosol] + ATP [cytosol] + chol [periplasm] -> ADP [cytosol] + Phosphate [cytosol] + H+ [cytosol] + chol [cytosol]

200. ijo1366_T_ECOLI_1656_CHLt2pp
   H+ [periplasm] + chol [periplasm] -> H+ [cytosol] + chol [cytosol]

201. ijo1366_T_ECOLI_1927_4PEPTtex
   LalaDgluMdapDala [extracellular space] <-> LalaDgluMdapDala [periplasm]

202. ijo1366_ECOLI_1928_4PEPTabcpp_nottransport
   H2O [cytosol] + ATP [cytosol] + LalaDgluMdapDala [periplasm] -> ADP [cytosol] + Phosphate [cytosol] + H+ [cytosol] + L-alanine-D-glutamate-meso-2,6-diaminoheptanedioate-D-alanine [cytosol]

203. ijo1366_T_ECOLI_1453_ACGALtex
   acgal [extracellular space] <-> acgal [periplasm]

204. ijo1366_T_ECOLI_1978_NI2tex
   ni2 [extracellular space] <-> ni2 [periplasm]

205. ijo1366_T_ECOLI_1595_NI2uabcpp
   H2O [cytosol] + ATP [cytosol] + ni2 [periplasm] -> ADP [cytosol] + Phosphate [cytosol] + H+ [cytosol] + ni2 [cytosol]

206. ijo1366_T_ECOLI_1594_NI2abcpp
   H2O [cytosol] + ATP [cytosol] + ni2 [cytosol] -> ADP [cytosol] + Phosphate [cytosol] + H+ [cytosol] + ni2 [periplasm]

207. ijo1366_T_ECOLI_1979_NI2tpp
   ni2 [periplasm] -> ni2 [cytosol]

208. ijo1366_T_ECOLI_1865_NI2t3pp
   H+ [periplasm] + ni2 [cytosol] -> H+ [cytosol] + ni2 [periplasm]

209. ijo1366_T_ECOLI_1726_ETOHtex
   etoh [extracellular space] <-> etoh [periplasm]

210. T_ECOLI_1727_ETOHt2rpp
   H+ [periplasm] + etoh [periplasm] <-> H+ [cytosol] + etoh [cytosol]

211. Ethanol reversible transport via diffusion (periplasm)
   etoh [periplasm] <-> etoh [cytosol]

212. ijo1366_T_ECOLI_1398_23CGMPtex
   23cgmp [extracellular space] <-> 23cgmp [periplasm]

213. ijo1366_T_ECOLI_1597_PA120abcpp
   H2O [cytosol] + ATP [cytosol] + 1,2-didodecanoyl-sn-glycerol 3-phosphate [cytosol] -> ADP [cytosol] + Phosphate [cytosol] + H+ [cytosol] + pa120 [periplasm]

214. T_ECOLI_1115_DM_OXAM
   oxam [cytosol] -> oxam [extracellular space]

215. ijo1366_T_ECOLI_1612_PG140abcpp
   H2O [cytosol] + ATP [cytosol] + Phosphatidylglycerol (ditetradecanoyl, n-C14:0) [cytosol] -> ADP [cytosol] + Phosphate [cytosol] + H+ [cytosol] + pg140 [periplasm]

216. ijo1366_T_ECOLI_1458_ACMANAtex
   acmana [extracellular space] <-> acmana [periplasm]

217. ijo1366_T_ECOLI_1459_ACMANAptspp
   Phosphoenolpyruvate [cytosol] + acmana [periplasm] -> Pyruvate [cytosol] + acmanap [cytosol]

218. ijo1366_T_ECOLI_1419_DDGLCNtex
   2ddglcn [extracellular space] <-> 2ddglcn [periplasm]

219. ijo1366_T_ECOLI_1420_DDGLCNt2rpp
   H+ [periplasm] + 2ddglcn [periplasm] <-> H+ [cytosol] + 2ddglcn [cytosol]

220. ijo1366_T_ECOLI_1773_G6Ptex
   g6p [extracellular space] <-> g6p [periplasm]

221. ijo1366_T_ECOLI_1774_G6Pt6_2pp
   2 Phosphate [cytosol] + g6p [periplasm] -> 2 Phosphate [periplasm] + D-glucose-6-phosphate [cytosol]

222. ijo1366_T_ECOLI_1617_PG181abcpp
   H2O [cytosol] + ATP [cytosol] + Phosphatidylglycerol (dioctadec-11-enoyl, n-C18:1) [cytosol] -> ADP [cytosol] + Phosphate [cytosol] + H+ [cytosol] + pg181 [periplasm]

223. ijo1366_T_ECOLI_1990_O2tex
   o2 [extracellular space] <-> O2 [periplasm]

224. ijo1366_T_ECOLI_1682_CYANtex
   cyan [extracellular space] <-> cyan [periplasm]

225. ijo1366_T_ECOLI_1911_HYXNtex
   hxan [extracellular space] <-> hxan [periplasm]

226. ijo1366_T_ECOLI_1912_HYXNtpp
   hxan [periplasm] <-> HYXN [cytosol]

227. ijo1366_T_ECOLI_1451_ACALDtex
   Acetaldehyde [extracellular space] <-> acald [periplasm]

228. ijo1366_T_ECOLI_1452_ACALDtpp
   acald [periplasm] <-> Acetaldehyde [cytosol]

229. ijo1366_T_ECOLI_1606_PE141abcpp
   H2O [cytosol] + ATP [cytosol] + Phosphatidylethanolamine (ditetradec-7-enoyl, n-C14:1) [cytosol] -> ADP [cytosol] + Phosphate [cytosol] + H+ [cytosol] + pe141 [periplasm]

230. ijo1366_T_ECOLI_1683_CYNTtex
   cynt [extracellular space] <-> cynt [periplasm]

231. ijo1366_T_ECOLI_1684_CYNTt2pp
   H+ [periplasm] + cynt [periplasm] -> H+ [cytosol] + cynt [cytosol]

232. ijo1366_T_ECOLI_1437_HPPPNtex
   3hpppn [extracellular space] <-> 3hpppn [periplasm]

233. ijo1366_T_ECOLI_1438_HPPPNt2rpp
   3hpppn [periplasm] + H+ [periplasm] <-> 3-(3-hydroxy-phenyl)propionate [cytosol] + H+ [cytosol]

234. ijo1366_T_ECOLI_1841_HOMt2pp
   H+ [periplasm] + hom-L [cytosol] -> H+ [cytosol] + hom-L [periplasm]

235. ijo1366_T_ECOLI_1909_HOMtex
   hom-L [extracellular space] <-> hom-L [periplasm]

236. ijo1366_T_ECOLI_1757_FRULYStex
   frulys [extracellular space] <-> frulys [periplasm]

237. ijo1366_T_ECOLI_1758_FRULYSt2pp
   H+ [periplasm] + frulys [periplasm] -> H+ [cytosol] + Fructoselysine [cytosol]

238. ijo1366_T_ECOLI_1787_GALURtex
   galur [extracellular space] <-> galur [periplasm]

239. ijo1366_T_ECOLI_1788_GALURt2rpp
   H+ [periplasm] + galur [periplasm] <-> H+ [cytosol] + galur [cytosol]

240. ijo1366_T_ECOLI_1789_GAMtex
   gam [extracellular space] <-> gam [periplasm]

241. ijo1366_T_ECOLI_1790_GAMptspp
   Phosphoenolpyruvate [cytosol] + gam [periplasm] -> Pyruvate [cytosol] + gam6p [cytosol]

242. ijo1366_T_ECOLI_1804_GLCURtex
   Glucuronate [extracellular space] <-> glcur [periplasm]

243. ijo1366_T_ECOLI_1805_GLCURt2rpp
   H+ [periplasm] + glcur [periplasm] <-> H+ [cytosol] + glcur [cytosol]

244. ijo1366_T_ECOLI_2028_SO3tex
   so3 [extracellular space] <-> so3 [periplasm]

245. ijo1366_T_ECOLI_1908_HIStex
   his-L [extracellular space] <-> his-L [periplasm]

246. ijo1366_T_ECOLI_1840_HISt2rpp
   H+ [periplasm] + his-L [periplasm] <-> H+ [cytosol] + L-Histidine [cytosol]

247. ijo1366_T_ECOLI_1573_HISabcpp
   H2O [cytosol] + ATP [cytosol] + his-L [periplasm] -> ADP [cytosol] + Phosphate [cytosol] + H+ [cytosol] + L-Histidine [cytosol]

248. ijo1366_T_ECOLI_1626_PIuabcpp
   H2O [cytosol] + ATP [cytosol] + Phosphate [periplasm] -> ADP [cytosol] + 2 Phosphate [cytosol] + H+ [cytosol]

249. ijo1366_T_ECOLI_1680_CU2tex
   cu2 [extracellular space] <-> cu2 [periplasm]

250. ijo1366_T_ECOLI_1681_CU2tpp
   cu2 [periplasm] -> cu2 [cytosol]

251. ijo1366_T_ECOLI_1546_CU2abcpp
   H2O [cytosol] + ATP [cytosol] + cu2 [cytosol] -> ADP [cytosol] + Phosphate [cytosol] + H+ [cytosol] + cu2 [periplasm]

252. ijo1366_T_ECOLI_1811_GLYtex
   gly [extracellular space] <-> gly [periplasm]

253. ijo1366_T_ECOLI_1812_GLYt2pp
   gly [periplasm] + H+ [periplasm] -> Glycine [cytosol] + H+ [cytosol]

254. ijo1366_T_ECOLI_2071_XTSNtex
   xtsn [extracellular space] <-> xtsn [periplasm]

255. ijo1366_T_ECOLI_1893_XTSNt2rpp
   H+ [periplasm] + xtsn [periplasm] <-> H+ [cytosol] + xtsn [cytosol]

256. ijo1366_T_ECOLI_2067_VALtex
   val-L [extracellular space] <-> L-Valine [periplasm]

257. ijo1366_T_ECOLI_1891_VALt2rpp
   H+ [periplasm] + L-Valine [periplasm] <-> H+ [cytosol] + L-Valine [cytosol]

258. ijo1366_T_ECOLI_1639_VALabcpp
   H2O [cytosol] + ATP [cytosol] + L-Valine [periplasm] -> ADP [cytosol] + Phosphate [cytosol] + H+ [cytosol] + L-Valine [cytosol]

259. ijo1366_T_ECOLI_1910_HXAtex
   hxa [extracellular space] <-> hxa [periplasm]

260. ijo1366_ECOLI_1533_FACOAL60t2pp_nottransport
   ATP [cytosol] + CoA [cytosol] + H+ [periplasm] + hxa [periplasm] -> PPi [cytosol] + AMP [cytosol] + H+ [cytosol] + hxcoa [cytosol]

261. ijo1366_T_ECOLI_1842_HEXt2rpp
   H+ [periplasm] + hxa [periplasm] <-> H+ [cytosol] + hxa [cytosol]

262. ijo1366_T_ECOLI_1406_2AGPE141tipp
   2agpe141 [periplasm] -> 2-Acyl-sn-glycero-3-phosphoethanolamine (n-C14:1) [cytosol]

263. ijo1366_T_ECOLI_1625_PHEMEabcpp
   H2O [cytosol] + ATP [cytosol] + Heme [cytosol] -> ADP [cytosol] + Phosphate [cytosol] + pheme [periplasm] + H+ [cytosol]

264. ijo1366_T_ECOLI_2005_PHEMEtiex
   pheme [periplasm] -> pheme [extracellular space]

265. ijo1366_T_ECOLI_1400_23DAPPAtex
   23dappa [extracellular space] <-> 23dappa [periplasm]

266. ijo1366_T_ECOLI_1401_23DAPPAt2pp
   H+ [periplasm] + 23dappa [periplasm] -> H+ [cytosol] + 2,3-Diaminopropionate [cytosol]

267. ijo1366_T_ECOLI_1924_L_LACtex
   lac-L [extracellular space] <-> lac-L [periplasm]

268. ijo1366_T_ECOLI_1851_L_LACt2rpp
   H+ [periplasm] + lac-L [periplasm] <-> H+ [cytosol] + lac-L [cytosol]

Subsystem: Transport